Methane metabolism in Shimwellia blattae (strain ATCC 29907 / DSM 4481 / JCM 1650 / NBRC 105725 / CDC 9005-74)
Subsystem of Path2Models BMID000000142209, a genome-scale metabolic model of Shimwellia blattae (strain ATCC 29907 / DSM 4481 / JCM 1650 / NBRC 105725 / CDC 9005-74). It holds 27 reactions and 50 genes.
The model assigns no subsystems; reactions are grouped by the KEGG pathway of their KEGG reaction, so a group may be only a fragment of its pathway. Arrows are two-way because the pipeline did not curate directions.

1. D-fructose-1,6-bisphosphate D-glyceraldehyde-3-phosphate-lyase (glycerone-phosphate-forming) (MNXR2184_i), EC 4.1.2.13
   D-fructofuranose 1,6-bisphosphate(4-) ⇌ D-glyceraldehyde 3-phosphate + glycerone phosphate  (intracellular)
   Genes: EBL_c06010 or EBL_c14300

2. ATP:glycerone phosphotransferase (MNXR1537_i), EC 2.7.1.29
   H(+) + ADP + glycerone phosphate ⇌ ATP + glycerone  (intracellular)
   Genes: EBL_c30260 or EBL_c30270 or EBL_c30290

3. ATP:D-fructose-6-phosphate 1-phosphotransferase (MNXR39694_i), EC 2.7.1.11
   H(+) + D-fructofuranose 1,6-bisphosphate(4-) + ADP ⇌ ATP + beta-D-fructofuranose 6-phosphate(2-)  (intracellular)
   Genes: EBL_c38780 or EBL_c35370 or EBL_c38680

4. D-Fructose-1,6-bisphosphate 1-phosphohydrolase (MNXR39683_i), EC 3.1.3.11
   H2O + D-fructofuranose 1,6-bisphosphate(4-) ⇌ beta-D-fructofuranose 6-phosphate(2-) + phosphate  (intracellular)
   Genes: EBL_c35370 or EBL_c38680 or EBL_c38780

5. 3-Phosphoserine:2-oxoglutarate aminotransferase (MNXR32268_i), EC 2.6.1.52
   2-oxoglutarate + O-phospho-L-serine ⇌ 3-phospho-hydroxypyruvate + L-glutamate  (intracellular)
   Genes: EBL_c25110

6. 3-Phospho-D-glycerate:NAD+ 2-oxidoreductase (MNXR4184_i), EC 1.1.1.95
   H(+) + NADH(2-) + 3-phospho-hydroxypyruvate ⇌ 3-phospho-D-glycerate + NAD(+)  (intracellular)
   Genes: EBL_c06070

7. 2-Phospho-D-glycerate 2,3-phosphomutase (MNXR4195_i), EC 5.4.2.1, 5.4.2.4
   3-phospho-D-glycerate ⇌ 2-phospho-D-glycerate  (intracellular)
   Genes: EBL_c26430 or EBL_c33520 or EBL_c38890

8. 2-phospho-D-glycerate hydro-lyase (phosphoenolpyruvate-forming) (MNXR1898_i), EC 4.2.1.11
   H2O + phosphoenolpyruvate ⇌ 2-phospho-D-glycerate  (intracellular)
   Genes: EBL_c08460

9. (S)-malate:NAD+ oxidoreductase (MNXR3464_i), EC 1.1.1.299, 1.1.1.37, 1.1.1.38
   H(+) + NADH(2-) + oxaloacetate ⇌ NAD(+) + (S)-malate  (intracellular)
   Genes: EBL_c03550

10. D-Glycerate:NAD+ 2-oxidoreductase (MNXR2769_i), EC 1.1.1.26, 1.1.1.29, 1.1.1.79, 1.1.1.81
   H(+) + NADH(2-) + 3-hydroxypyruvate ⇌ D-glycerate + NAD(+)  (intracellular)
   Genes: EBL_c07290 or EBL_c24440

11. Formate:NAD+ oxidoreductase (MNXR2200_i), EC 1.2.1.2
   formate + NAD(+) ⇌ NADH(2-) + CO(2)  (intracellular)
   Genes: EBL_c00660 or EBL_c00670 or EBL_c00680 or EBL_c00690 or EBL_c27510 or EBL_c27520 or EBL_c27530 or EBL_c29640 or EBL_c36300 or EBL_c36310

12. phosphate:oxaloacetate carboxy-lyase (adding phosphate;phosphoenolpyruvate-forming) (MNXR4381_i), EC 4.1.1.31
   H(+) + oxaloacetate + phosphate ⇌ CO(2) + H2O + phosphoenolpyruvate  (intracellular)
   Genes: EBL_c38500 or EBL_c02270

13. pyruvate:ferredoxin 2-oxidoreductase (CoA-acetylating) (MNXR56605_i), EC 1.2.7.-, 1.2.7.1
   H(+) + CO(2) + reduced ferredoxin + acetyl-CoA(4-) ⇌ CoA + oxidized ferredoxin + pyruvate  (intracellular)
   Genes: EBL_c07460 or EBL_c16330 or EBL_c25140 or EBL_c32390 or EBL_c32400 or EBL_c32410 or EBL_c19740

14. ATP:pyruvate,water phosphotransferase (MNXR4414_i), EC 2.7.9.2
   H2O + pyruvate + ATP ⇌ 2 H(+) + AMP + phosphoenolpyruvate + phosphate  (intracellular)
   Genes: EBL_c16030 or EBL_c16820 or EBL_c23150

15. formate:NADP+ oxidoreductase (MNXR6148_i), EC 1.2.1.2, 1.2.1.43
   formate + NADP(+) ⇌ CO(2) + NADPH  (intracellular)
   Genes: EBL_c00660 or EBL_c00670 or EBL_c00680 or EBL_c00690 or EBL_c27510 or EBL_c27520 or EBL_c27530 or EBL_c29640 or EBL_c36300 or EBL_c36310

16. S-(hydroxymethyl)glutathione dehydrogenase (MNXR2062_i), EC 1.-.-.-, 1.1.1.284
   H(+) + NADH(2-) + S-formylglutathionate(1-) ⇌ S-(hydroxymethyl)glutathione(1-) + NAD(+)  (intracellular)
   Genes: EBL_c20350

17. methanol:NAD+ oxidoreductase (MNXR640_i), EC 1.1.1.244
   H(+) + NADH(2-) + formaldehyde ⇌ methanol + NAD(+)  (intracellular)
   Genes: EBL_c09280 or EBL_c12910

18. Methanol:oxygen oxidereductase (MNXR10335_i), EC 1.1.3.13
   hydrogen peroxide + formaldehyde ⇌ methanol + dioxygen  (intracellular)
   Genes: EBL_c09280 or EBL_c12910

19. methanol:ferricytochrome-c oxidoreductase (MNXR14745_i), EC 1.1.2.7
   2 H(+) + 2 ferrocytochrome c + formaldehyde ⇌ methanol + 2 ferricytochrome c  (intracellular)
   Genes: EBL_c09280 or EBL_c12910

20. O-phospho-L-serine phosphohydrolase (MNXR4486_i), EC 3.1.3.2, 3.1.3.26, 3.1.3.3, 3.1.3.8
   H2O + O-phospho-L-serine ⇌ L-serine + phosphate  (intracellular)
   Genes: EBL_c33610

21. 5,10-Methylenetetrahydrofolate:glycine hydroxymethyltransferase (MNXR2619_i), EC 2.1.2.1
   (6R)-5,10-methylenetetrahydrofolate + H2O + glycine ⇌ L-serine + (6S)-5,6,7,8-tetrahydrofolate  (intracellular)
   Genes: EBL_c10170 or EBL_c06710

22. 5,10-methylenetetrahydromethanopterin:glycine hydroxymethyltransferase (MNXR18595_i), EC 2.1.2.-, 2.1.2.1
   H2O + glycine + 5,10-methylenetetrahydromethanopterin(3-) ⇌ L-serine + 5,6,7,8-tetrahydromethanopterin(3-)  (intracellular)
   Genes: EBL_c10170

23. L-Serine:glyoxylate aminotransferase (MNXR5465_i), EC 2.6.1.45
   L-serine + glyoxylate ⇌ glycine + 3-hydroxypyruvate  (intracellular)
   Genes: EBL_c10170

24. acetyl-CoA:phosphate acetyltransferase (MNXR4502_i), EC 2.3.1.8
   CoA + acetyl phosphate(2-) ⇌ acetyl-CoA(4-) + phosphate  (intracellular)
   Genes: EBL_c07430 or EBL_c12570

25. Acetate:CoA ligase (AMP-forming) (MNXR453_i), EC 6.2.1.1
   diphosphate(3-) + AMP + acetyl-CoA(4-) ⇌ CoA + acetate + ATP  (intracellular)
   Genes: EBL_c36340

26. ATP:acetate phosphotransferase (MNXR390_i), EC 2.7.2.1, 2.7.2.15
   acetyl phosphate(2-) + ADP ⇌ acetate + ATP  (intracellular)
   Genes: EBL_c12580

27. S-Formylglutathione hydrolase (MNXR4826_i), EC 3.1.2.12
   H2O + S-formylglutathionate(1-) ⇌ H(+) + formate + glutathione  (intracellular)
   Genes: EBL_c13560